Model Exported from COBRA Toolbox (emilpaulitz/PCM): Biosynthesis of various nucleotide sugars
Organism: an organism or community that the file does not name
3 reactions and 1 gene.

1. GTP:alpha-D-mannose-1-phosphate guanylyltransferase (R00885), EC 2.7.7.13
   Guanosine triphosphate + H+, proton + D-Mannose 1-phosphate -> Diphosphate, Pyrophosphate + GDP-mannose  (chloroplast)
   Note: Imported from aragem model, gpr from Uniprot

2. GDP-alpha-D-mannose 4,6-hydro-lyase (GDP-4-dehydro-alpha-D-rhamnose-forming); (R00888), EC 4.2.1.47
   GDP-mannose -> H2O, water + GDP-4-dehydro-6-deoxy-D-mannose  (chloroplast)
   Genes: At5g66280
   Note: Evidence and GPR from Uniprot or BRENDA

3. GDP-L-fucose:NADP+ 4-oxidoreductase (3,5-epimerizing) (R05692), EC 1.1.1.271
   NADPH + H+, proton + GDP-4-dehydro-6-deoxy-D-mannose -> NADP+ + GDP-L-fucose  (chloroplast)
   Note: Imported from aragem model, gpr from Uniprot